AGORA2 Streptococcus agalactiae GB00955: Histidine metabolism
Organism: Streptococcus agalactiae GB00955
13 reactions and 6 genes.

1. ATP phosphoribosyltransferase (ATPPRT), EC 2.4.2.17
   ATP + 5-Phospho-alpha-D-ribose 1-diphosphate -> Diphosphate + 1-(5-Phosphoribosyl)-ATP  (cytosol)
   MetaNetX MNXR68424

2. phosphoribosyl-ATP pyrophosphatase (PRATPP), EC 3.6.1.31
   H2O + 1-(5-Phosphoribosyl)-ATP -> H+ + Diphosphate + 1-(5-Phosphoribosyl)-AMP  (cytosol)
   MetaNetX MNXR4426

3. phosphoribosyl-AMP cyclohydrolase (PRAMPC), EC 3.5.4.19
   H2O + 1-(5-Phosphoribosyl)-AMP -> 1-(5-Phosphoribosyl)-5-[(5-phosphoribosylamino)methylideneamino]imidazole-4-carboxamide  (cytosol)
   MetaNetX MNXR4424

4. 1-(5-phosphoribosyl)-5-[(5-phosphoribosylamino)methylideneamino)imidazole-4-carboxamide isomerase (PRMICI), EC 5.3.1.16
   1-(5-Phosphoribosyl)-5-[(5-phosphoribosylamino)methylideneamino]imidazole-4-carboxamide <-> 5-[(5-phospho-1-deoxyribulos-1-ylamino)methylideneamino]-1-(5-phosphoribosyl)imidazole-4-carboxamide  (cytosol)
   MetaNetX MNXR4439

5. Imidazole-glycerol-3-phosphate synthase (IG3PS), EC 2.4.2.-
   L-glutamine + 5-[(5-phospho-1-deoxyribulos-1-ylamino)methylideneamino]-1-(5-phosphoribosyl)imidazole-4-carboxamide -> 5-Amino-1-(5-Phospho-D-ribosyl)imidazole-4-carboxamide + D-erythro-1-(Imidazol-4-yl)glycerol 3-phosphate + L-glutamate + H+  (cytosol)
   MetaNetX MNXR31741

6. imidazoleglycerol-phosphate dehydratase (IGPDH), EC 4.2.1.19
   D-erythro-1-(Imidazol-4-yl)glycerol 3-phosphate -> H2O + 3-(Imidazol-4-yl)-2-oxopropyl phosphate  (cytosol)
   MetaNetX MNXR3090

7. Histidinol-phosphate aminotransferase (EC 2.6.1.9) (HSTPTr)
   2-Oxoglutarate + L-Histidinol phosphate <-> L-glutamate + 3-(Imidazol-4-yl)-2-oxopropyl phosphate  (cytosol)
   MetaNetX MNXR31722

8. formimidoylglutamase (FGLU), EC 3.5.3.8
   N-Formimidoyl-L-glutamate + H2O + H+ -> Formamide + L-glutamate  (cytosol)
   Genes: SAG0369_RS113920
   MetaNetX MNXR33152

9. histidinol-phosphatase (HISTP), EC 3.1.3.15
   H2O + L-Histidinol phosphate -> L-Histidinol + phosphate  (cytosol)
   Genes: 1154960.3.1497_11.peg
   MetaNetX MNXR2969

10. histidinol dehydrogenase (HISTD), EC 1.1.1.23
   H2O + L-Histidinol + 2 NAD+ -> 3 H+ + L-histidine + 2 NADH  (cytosol)
   MetaNetX MNXR2968

11. Histidine Decarboxylase (HISDC), EC 4.1.1.22, 4.1.1.28
   H+ + L-histidine -> CO2 + Histamine  (cytosol)
   Genes: SAG0369_RS119890 or WP_000019267.1
   Rhea 20843; KEGG R01167; MetaNetX MNXR100581

12. Imidazole Acetaldeyde Dehydrogenase (IMACTD), EC 1.2.1.3
   H2O + imidazole-4-acetaldehyde + NAD+ -> 2 H+ + imidazol-4-ylacetate + NADH  (cytosol)
   Genes: WP_000323650.1
   Rhea 31062; KEGG R04065; MetaNetX MNXR95745

13. N-Formyl-L-aspartate amidohydrolase (NFASPAH)
   H2O + N-Formyl-L-aspartate <-> L-aspartate + Formate  (cytosol)
   Genes: SAG0369_RS117080